A KEGG organism pathway
Organism: Aquimarina sp. AD1 (Prokaryotes > Bacteria > Bacteroidota > Aquimarina)
Projected from a reference pathway through KEGG orthologs, so not all of it need apply to this organism.

Reactions:
Delta7-Avenasterol => 5-Dehydroavenasterol. Delta7-Avenasterol + 2 Ferrocytochrome b5 + Oxygen + 2 H+ <=> 5-Dehydroavenasterol + 2 Ferricytochrome b5 + 2 H2O (R07486, EC 1.14.19.20). Catalysed by Delta7-sterol 5-desaturase: D1815_20900.
Episterol => 5-Dehydroepisterol. Episterol + 2 Ferrocytochrome b5 + Oxygen + 2 H+ <=> 5-Dehydroepisterol + 2 Ferricytochrome b5 + 2 H2O (R07491, EC 1.14.19.20). Catalysed by Delta7-sterol 5-desaturase: D1815_20900.
Lathosterol => 7-Dehydrocholesterol. Lathosterol + 2 Ferrocytochrome b5 + Oxygen + 2 H+ <=> 7-Dehydrocholesterol + 2 Ferricytochrome b5 + 2 H2O (R07215, EC 1.14.19.20). Catalysed by Delta7-sterol 5-desaturase: D1815_20900.
Episterol => 5,7,24(28)-Ergostatrienol. Episterol + 2 Ferrocytochrome b5 + Oxygen + 2 H+ <=> 5,7,24(28)-Ergostatrienol + 2 Ferricytochrome b5 + 2 H2O (R07505). Catalysed by Delta7-sterol 5-desaturase: D1815_20900.

Name of this pathway: Steroid biosynthesis - Aquimarina sp. AD1
KEGG pathway aqa00100
Class: Metabolism > Lipid metabolism
